A KEGG organism pathway
Organism: Flavobacterium humidisoli (Prokaryotes > Bacteria > Bacteroidota > Flavobacterium) (part 1 of 7)
Genes are placed on KEGG's reference pathway by orthology. The organism may not use every step.

Reaction sequence 1:
(1) Acetyl-[acyl-carrier protein] + Malonyl-[acyl-carrier protein] <=> Acetoacetyl-[acp]. Acetyl-[acyl-carrier protein] + Malonyl-[acyl-carrier protein] <=> Acetoacetyl-[acp] + CO2 + Acyl-carrier protein (R04355, EC 2.3.1.179, 2.3.1.41). Catalysed by 3-oxoacyl-[acyl-carrier-protein] synthase I: M0M44_05625, M0M44_05645, M0M44_05710, M0M44_18445; 3-oxoacyl-[acyl-carrier-protein] synthase II: fabF (M0M44_05940).
(2) Acetoacetyl-[acp] <=> (3R)-3-Hydroxybutanoyl-[acyl-carrier protein]. (3R)-3-Hydroxybutanoyl-[acyl-carrier protein] + NADP+ <=> Acetoacetyl-[acp] + NADPH + H+ (R04533, EC 1.1.1.100). Catalysed by 3-oxoacyl-[acyl-carrier protein] reductase: fabG (M0M44_05715), fabG (M0M44_17165).
(3) (3R)-3-Hydroxybutanoyl-[acyl-carrier protein] <=> But-2-enoyl-[acyl-carrier protein]. (3R)-3-Hydroxybutanoyl-[acyl-carrier protein] <=> But-2-enoyl-[acyl-carrier protein] + H2O (R04428, EC 4.2.1.59). Catalysed by 3-hydroxyacyl-[acyl-carrier-protein] dehydratase: M0M44_05590, M0M44_15760, M0M44_18440; UDP-3-O-[3-hydroxymyristoyl] N-acetylglucosamine deacetylase / 3-hydroxyacyl-[acyl-carrier-protein] dehydratase: M0M44_17095.
(4) But-2-enoyl-[acyl-carrier protein] <=> Butyryl-[acp]. Butyryl-[acp] + NAD+ <=> But-2-enoyl-[acyl-carrier protein] + NADH + H+ (R04429, EC 1.3.1.9). Catalysed by enoyl-[acyl-carrier protein] reductase / trans-2-enoyl-CoA reductase (NAD+): M0M44_15015; enoyl-[acyl-carrier protein] reductase II: M0M44_13440.
(5) Butyryl-[acp] + Malonyl-[acyl-carrier protein] <=> 3-Oxohexanoyl-[acp]. Butyryl-[acp] + Malonyl-[acyl-carrier protein] <=> 3-Oxohexanoyl-[acp] + CO2 + Acyl-carrier protein (R04952, EC 2.3.1.179, 2.3.1.41). Catalysed by 3-oxoacyl-[acyl-carrier-protein] synthase I: M0M44_05625, M0M44_05645, M0M44_05710, M0M44_18445; 3-oxoacyl-[acyl-carrier-protein] synthase II: fabF.
(6) 3-Oxohexanoyl-[acp] <=> (3R)-3-Hydroxyhexanoyl-[acyl-carrier protein]. (3R)-3-Hydroxyhexanoyl-[acyl-carrier protein] + NADP+ <=> 3-Oxohexanoyl-[acp] + NADPH + H+ (R04953, EC 1.1.1.100). Catalysed by 3-oxoacyl-[acyl-carrier protein] reductase: fabG.
(7) (3R)-3-Hydroxyhexanoyl-[acyl-carrier protein] <=> trans-Hex-2-enoyl-[acp]. (3R)-3-Hydroxyhexanoyl-[acyl-carrier protein] <=> trans-Hex-2-enoyl-[acp] + H2O (R04954, EC 4.2.1.59). Catalysed by 3-hydroxyacyl-[acyl-carrier-protein] dehydratase: M0M44_05590, M0M44_15760, M0M44_18440; UDP-3-O-[3-hydroxymyristoyl] N-acetylglucosamine deacetylase / 3-hydroxyacyl-[acyl-carrier-protein] dehydratase: M0M44_17095.
(8) trans-Hex-2-enoyl-[acp] <=> Hexanoyl-[acp]. Hexanoyl-[acp] + NAD+ <=> trans-Hex-2-enoyl-[acp] + NADH + H+ (R04955, EC 1.3.1.9). Catalysed by enoyl-[acyl-carrier protein] reductase / trans-2-enoyl-CoA reductase (NAD+): M0M44_15015; enoyl-[acyl-carrier protein] reductase II: M0M44_13440.
(9) Hexanoyl-[acp] + Malonyl-[acyl-carrier protein] <=> 3-Oxooctanoyl-[acp]. Hexanoyl-[acp] + Malonyl-[acyl-carrier protein] <=> 3-Oxooctanoyl-[acp] + CO2 + Acyl-carrier protein (R04957, EC 2.3.1.179, 2.3.1.41). Catalysed by 3-oxoacyl-[acyl-carrier-protein] synthase I: M0M44_05625, M0M44_05645, M0M44_05710, M0M44_18445; 3-oxoacyl-[acyl-carrier-protein] synthase II: fabF.
(10) 3-Oxooctanoyl-[acp] <=> (3R)-3-Hydroxyoctanoyl-[acyl-carrier protein]. (3R)-3-Hydroxyoctanoyl-[acyl-carrier protein] + NADP+ <=> 3-Oxooctanoyl-[acp] + NADPH + H+ (R04536, EC 1.1.1.100). Catalysed by 3-oxoacyl-[acyl-carrier protein] reductase: fabG.
(11) (3R)-3-Hydroxyoctanoyl-[acyl-carrier protein] <=> trans-Oct-2-enoyl-[acp]. (3R)-3-Hydroxyoctanoyl-[acyl-carrier protein] <=> trans-Oct-2-enoyl-[acp] + H2O (R04537, EC 4.2.1.59). Catalysed by 3-hydroxyacyl-[acyl-carrier-protein] dehydratase: M0M44_05590, M0M44_15760, M0M44_18440; UDP-3-O-[3-hydroxymyristoyl] N-acetylglucosamine deacetylase / 3-hydroxyacyl-[acyl-carrier-protein] dehydratase: M0M44_17095.
(12) trans-Oct-2-enoyl-[acp] <=> Octanoyl-[acp]. Octanoyl-[acp] + NAD+ <=> trans-Oct-2-enoyl-[acp] + NADH + H+ (R04958, EC 1.3.1.9). Catalysed by enoyl-[acyl-carrier protein] reductase / trans-2-enoyl-CoA reductase (NAD+): M0M44_15015; enoyl-[acyl-carrier protein] reductase II: M0M44_13440.
(13) Octanoyl-[acp] + Malonyl-[acyl-carrier protein] <=> 3-Oxodecanoyl-[acp]. Octanoyl-[acp] + Malonyl-[acyl-carrier protein] <=> 3-Oxodecanoyl-[acp] + CO2 + Acyl-carrier protein (R04960, EC 2.3.1.179, 2.3.1.41). Catalysed by 3-oxoacyl-[acyl-carrier-protein] synthase I: M0M44_05625, M0M44_05645, M0M44_05710, M0M44_18445; 3-oxoacyl-[acyl-carrier-protein] synthase II: fabF.
(14) 3-Oxodecanoyl-[acp] <=> (3R)-3-Hydroxydecanoyl-[acyl-carrier protein]. (3R)-3-Hydroxydecanoyl-[acyl-carrier protein] + NADP+ <=> 3-Oxodecanoyl-[acp] + NADPH (R04534, EC 1.1.1.100). Catalysed by 3-oxoacyl-[acyl-carrier protein] reductase: fabG.
(15) (3R)-3-Hydroxydecanoyl-[acyl-carrier protein] <=> trans-Dec-2-enoyl-[acp]. (3R)-3-Hydroxydecanoyl-[acyl-carrier protein] <=> trans-Dec-2-enoyl-[acp] + H2O (R04535, EC 4.2.1.59). Catalysed by 3-hydroxyacyl-[acyl-carrier-protein] dehydratase: M0M44_05590, M0M44_15760, M0M44_18440; UDP-3-O-[3-hydroxymyristoyl] N-acetylglucosamine deacetylase / 3-hydroxyacyl-[acyl-carrier-protein] dehydratase: M0M44_17095.
(16) trans-Dec-2-enoyl-[acp] <=> Decanoyl-[acp]. Decanoyl-[acp] + NAD+ <=> trans-Dec-2-enoyl-[acp] + NADH + H+ (R04961, EC 1.3.1.9). Catalysed by enoyl-[acyl-carrier protein] reductase / trans-2-enoyl-CoA reductase (NAD+): M0M44_15015; enoyl-[acyl-carrier protein] reductase II: M0M44_13440.
(17) Decanoyl-[acp] + Malonyl-[acyl-carrier protein] <=> 3-Oxododecanoyl-[acp]. Decanoyl-[acp] + Malonyl-[acyl-carrier protein] <=> 3-Oxododecanoyl-[acp] + CO2 + Acyl-carrier protein (R04963, EC 2.3.1.179, 2.3.1.41). Catalysed by 3-oxoacyl-[acyl-carrier-protein] synthase I: M0M44_05625, M0M44_05645, M0M44_05710, M0M44_18445; 3-oxoacyl-[acyl-carrier-protein] synthase II: fabF.
(18) 3-Oxododecanoyl-[acp] <=> (3R)-3-Hydroxydodecanoyl-[acyl-carrier protein]. (3R)-3-Hydroxydodecanoyl-[acyl-carrier protein] + NADP+ <=> 3-Oxododecanoyl-[acp] + NADPH + H+ (R04964, EC 1.1.1.100). Catalysed by 3-oxoacyl-[acyl-carrier protein] reductase: fabG.
(19) (3R)-3-Hydroxydodecanoyl-[acyl-carrier protein] <=> trans-Dodec-2-enoyl-[acp]. (3R)-3-Hydroxydodecanoyl-[acyl-carrier protein] <=> trans-Dodec-2-enoyl-[acp] + H2O (R04965, EC 4.2.1.59). Catalysed by 3-hydroxyacyl-[acyl-carrier-protein] dehydratase: M0M44_05590, M0M44_15760, M0M44_18440; UDP-3-O-[3-hydroxymyristoyl] N-acetylglucosamine deacetylase / 3-hydroxyacyl-[acyl-carrier-protein] dehydratase: M0M44_17095.
(20) trans-Dodec-2-enoyl-[acp] <=> Dodecanoyl-[acyl-carrier protein]. Dodecanoyl-[acyl-carrier protein] + NAD+ <=> trans-Dodec-2-enoyl-[acp] + NADH + H+ (R04724, EC 1.3.1.9). Catalysed by enoyl-[acyl-carrier protein] reductase / trans-2-enoyl-CoA reductase (NAD+): M0M44_15015; enoyl-[acyl-carrier protein] reductase II: M0M44_13440.
(21) Dodecanoyl-[acyl-carrier protein] + Malonyl-[acyl-carrier protein] <=> 3-Oxotetradecanoyl-[acp]. Dodecanoyl-[acyl-carrier protein] + Malonyl-[acyl-carrier protein] <=> 3-Oxotetradecanoyl-[acp] + CO2 + Acyl-carrier protein (R04726, EC 2.3.1.179, 2.3.1.41). Catalysed by 3-oxoacyl-[acyl-carrier-protein] synthase I: M0M44_05625, M0M44_05645, M0M44_05710, M0M44_18445; 3-oxoacyl-[acyl-carrier-protein] synthase II: fabF.
(22) 3-Oxotetradecanoyl-[acp] <=> (3R)-3-Hydroxytetradecanoyl-[acyl-carrier protein]. (3R)-3-Hydroxytetradecanoyl-[acyl-carrier protein] + NADP+ <=> 3-Oxotetradecanoyl-[acp] + NADPH + H+ (R04566, EC 1.1.1.100). Catalysed by 3-oxoacyl-[acyl-carrier protein] reductase: fabG.
(23) (3R)-3-Hydroxytetradecanoyl-[acyl-carrier protein] <=> trans-Tetradec-2-enoyl-[acp]. (3R)-3-Hydroxytetradecanoyl-[acyl-carrier protein] <=> trans-Tetradec-2-enoyl-[acp] + H2O (R04568, EC 4.2.1.59). Catalysed by 3-hydroxyacyl-[acyl-carrier-protein] dehydratase: M0M44_05590, M0M44_15760, M0M44_18440; UDP-3-O-[3-hydroxymyristoyl] N-acetylglucosamine deacetylase / 3-hydroxyacyl-[acyl-carrier-protein] dehydratase: M0M44_17095.
(24) trans-Tetradec-2-enoyl-[acp] <=> Tetradecanoyl-[acp]. Tetradecanoyl-[acp] + NAD+ <=> trans-Tetradec-2-enoyl-[acp] + NADH + H+ (R04966, EC 1.3.1.9). Catalysed by enoyl-[acyl-carrier protein] reductase / trans-2-enoyl-CoA reductase (NAD+): M0M44_15015; enoyl-[acyl-carrier protein] reductase II: M0M44_13440.
(25) Tetradecanoyl-[acp] + Malonyl-[acyl-carrier protein] <=> 3-Oxohexadecanoyl-[acp]. Tetradecanoyl-[acp] + Malonyl-[acyl-carrier protein] <=> 3-Oxohexadecanoyl-[acp] + CO2 + Acyl-carrier protein (R04968, EC 2.3.1.179, 2.3.1.41). Catalysed by 3-oxoacyl-[acyl-carrier-protein] synthase I: M0M44_05625, M0M44_05645, M0M44_05710, M0M44_18445; 3-oxoacyl-[acyl-carrier-protein] synthase II: fabF.
(26) 3-Oxohexadecanoyl-[acp] <=> (3R)-3-Hydroxypalmitoyl-[acyl-carrier protein]. (3R)-3-Hydroxypalmitoyl-[acyl-carrier protein] + NADP+ <=> 3-Oxohexadecanoyl-[acp] + NADPH + H+ (R04543, EC 1.1.1.100). Catalysed by 3-oxoacyl-[acyl-carrier protein] reductase: fabG.
(27) (3R)-3-Hydroxypalmitoyl-[acyl-carrier protein] <=> trans-Hexadec-2-enoyl-[acp]. (3R)-3-Hydroxypalmitoyl-[acyl-carrier protein] <=> trans-Hexadec-2-enoyl-[acp] + H2O (R04544, EC 4.2.1.59). Catalysed by 3-hydroxyacyl-[acyl-carrier-protein] dehydratase: M0M44_05590, M0M44_15760, M0M44_18440; UDP-3-O-[3-hydroxymyristoyl] N-acetylglucosamine deacetylase / 3-hydroxyacyl-[acyl-carrier-protein] dehydratase: M0M44_17095.
(28) trans-Hexadec-2-enoyl-[acp] <=> Hexadecanoyl-[acp]. Hexadecanoyl-[acp] + NAD+ <=> trans-Hexadec-2-enoyl-[acp] + NADH + H+ (R04969, EC 1.3.1.9). Catalysed by enoyl-[acyl-carrier protein] reductase / trans-2-enoyl-CoA reductase (NAD+): M0M44_15015; enoyl-[acyl-carrier protein] reductase II: M0M44_13440.

Reaction sequence 2:
(1) Acetyl-CoA + Oxaloacetate <=> Citrate. Citrate + CoA <=> Acetyl-CoA + H2O + Oxaloacetate (R00351, EC 2.3.3.1). Catalysed by citrate synthase: M0M44_01815.
(2) Citrate <=> Isocitrate. Citrate <=> cis-Aconitate + H2O (R01325, EC 4.2.1.3). Catalysed by aconitate hydratase: M0M44_10160; aconitate hydratase 2 / 2-methylisocitrate dehydratase: M0M44_10155. Then: Isocitrate <=> cis-Aconitate + H2O (R01900, EC 4.2.1.3). Catalysed by aconitate hydratase: M0M44_10160; aconitate hydratase 2 / 2-methylisocitrate dehydratase: M0M44_10155. Alternatively: Citrate <=> Isocitrate (R01324, EC 4.2.1.3). Catalysed by aconitate hydratase: M0M44_10160; aconitate hydratase 2 / 2-methylisocitrate dehydratase: M0M44_10155.
(3) Isocitrate <=> 2-Oxoglutarate. Isocitrate + NADP+ <=> Oxalosuccinate + NADPH + H+ (R01899, EC 1.1.1.42). Catalysed by isocitrate dehydrogenase: M0M44_12410. Then: Oxalosuccinate <=> 2-Oxoglutarate + CO2 (R00268, EC 1.1.1.42). Catalysed by isocitrate dehydrogenase: M0M44_12410. Alternatively: Isocitrate + NADP+ <=> 2-Oxoglutarate + CO2 + NADPH + H+ (R00267, EC 1.1.1.42). Catalysed by isocitrate dehydrogenase: M0M44_12410.
(4) 2-Oxoglutarate + Enzyme N6-(lipoyl)lysine => [Dihydrolipoyllysine-residue succinyltransferase] S-succinyldihydrolipoyllysine. 2-Oxoglutarate + Thiamin diphosphate <=> 3-Carboxy-1-hydroxypropyl-ThPP + CO2 (R00621, EC 1.2.4.2). Catalysed by 2-oxoglutarate dehydrogenase E1 component: M0M44_06475. Then: 3-Carboxy-1-hydroxypropyl-ThPP + Enzyme N6-(lipoyl)lysine <=> [Dihydrolipoyllysine-residue succinyltransferase] S-succinyldihydrolipoyllysine + Thiamin diphosphate (R03316, EC 1.2.4.2). Catalysed by 2-oxoglutarate dehydrogenase E1 component: M0M44_06475. Alternatively: 2-Oxoglutarate + Enzyme N6-(lipoyl)lysine <=> [Dihydrolipoyllysine-residue succinyltransferase] S-succinyldihydrolipoyllysine + CO2 (R01700, EC 1.2.4.2). Catalysed by 2-oxoglutarate dehydrogenase E1 component: M0M44_06475.
(5) [Dihydrolipoyllysine-residue succinyltransferase] S-succinyldihydrolipoyllysine => Succinyl-CoA + Enzyme N6-(dihydrolipoyl)lysine. Succinyl-CoA + Enzyme N6-(dihydrolipoyl)lysine <=> CoA + [Dihydrolipoyllysine-residue succinyltransferase] S-succinyldihydrolipoyllysine (R02570, EC 2.3.1.61). Catalysed by 2-oxoglutarate dehydrogenase E2 component (dihydrolipoamide succinyltransferase): odhB (M0M44_06465), M0M44_23405.
(6) Enzyme N6-(dihydrolipoyl)lysine <=> Enzyme N6-(lipoyl)lysine. Enzyme N6-(dihydrolipoyl)lysine + NAD+ <=> Enzyme N6-(lipoyl)lysine + NADH + H+ (R07618, EC 1.8.1.4). Catalysed by dihydrolipoyl dehydrogenase: lpdA (M0M44_12180), lpdA (M0M44_21715).
(7) Succinyl-CoA <=> Succinate. ATP + Succinate + CoA <=> ADP + Orthophosphate + Succinyl-CoA (R00405, EC 6.2.1.5). Catalysed by succinyl-CoA synthetase alpha subunit: sucD (M0M44_17120); succinyl-CoA synthetase beta subunit: sucC (M0M44_12315).
(8) Succinate <=> Fumarate. Quinone + Succinate <=> Hydroquinone + Fumarate (R02164, EC 1.3.5.1). Catalysed by succinate dehydrogenase flavoprotein subunit: M0M44_03640, M0M44_15630; succinate dehydrogenase iron-sulfur subunit: M0M44_03635, M0M44_15625; succinate dehydrogenase cytochrome b subunit: M0M44_03645.
(9) Fumarate <=> (S)-Malate. (S)-Malate <=> Fumarate + H2O (R01082, EC 4.2.1.2). Catalysed by fumarate hydratase, class I: M0M44_04665; fumarate hydratase, class II: fumC (M0M44_22275).
(10) (S)-Malate <=> Oxaloacetate. (S)-Malate + NAD+ <=> Oxaloacetate + NADH + H+ (R00342, EC 1.1.1.37). Catalysed by malate dehydrogenase: mdh (M0M44_12775). Alternatively: (S)-Malate + Quinone <=> Oxaloacetate + Hydroquinone (R00361, EC 1.1.5.4). Catalysed by malate dehydrogenase (quinone): M0M44_14170.

Reaction sequence 3:
(1) 5-Phospho-alpha-D-ribose 1-diphosphate + L-Glutamine <=> 5-Phosphoribosylamine. 5-Phosphoribosylamine + Diphosphate + L-Glutamate <=> L-Glutamine + 5-Phospho-alpha-D-ribose 1-diphosphate + H2O (R01072, EC 2.4.2.14). Catalysed by amidophosphoribosyltransferase: M0M44_05895.
(2) 5-Phosphoribosylamine <=> 5'-Phosphoribosylglycinamide. ATP + 5-Phosphoribosylamine + Glycine <=> ADP + Orthophosphate + 5'-Phosphoribosylglycinamide (R04144, EC 6.3.4.13). Catalysed by phosphoribosylamine---glycine ligase: purD (M0M44_05370).
(3) 5'-Phosphoribosylglycinamide <=> 5'-Phosphoribosyl-N-formylglycinamide. 10-Formyltetrahydrofolate + 5'-Phosphoribosylglycinamide <=> Tetrahydrofolate + 5'-Phosphoribosyl-N-formylglycinamide (R04325, EC 2.1.2.2). Catalysed by phosphoribosylglycinamide formyltransferase 1: purN (M0M44_05930). Alternatively: Formate + ATP + 5'-Phosphoribosylglycinamide <=> ADP + Orthophosphate + 5'-Phosphoribosyl-N-formylglycinamide (R06974, EC 6.3.1.21). Catalysed by phosphoribosylglycinamide formyltransferase 2: purT (M0M44_09010).
(4) 5'-Phosphoribosyl-N-formylglycinamide <=> 2-(Formamido)-N1-(5'-phosphoribosyl)acetamidine. ATP + 5'-Phosphoribosyl-N-formylglycinamide + L-Glutamine + H2O <=> ADP + Orthophosphate + 2-(Formamido)-N1-(5'-phosphoribosyl)acetamidine + L-Glutamate (R04463, EC 6.3.5.3). Catalysed by phosphoribosylformylglycinamidine synthase: purL (M0M44_21945).
(5) 2-(Formamido)-N1-(5'-phosphoribosyl)acetamidine <=> Aminoimidazole ribotide. ATP + 2-(Formamido)-N1-(5'-phosphoribosyl)acetamidine <=> ADP + Orthophosphate + Aminoimidazole ribotide (R04208, EC 6.3.3.1). Catalysed by phosphoribosylformylglycinamidine cyclo-ligase: M0M44_13195.
(6) Aminoimidazole ribotide <=> 5-Carboxyamino-1-(5-phospho-D-ribosyl)imidazole. ATP + Aminoimidazole ribotide + HCO3- <=> ADP + Orthophosphate + 5-Carboxyamino-1-(5-phospho-D-ribosyl)imidazole (R07404, EC 6.3.4.18). Catalysed by 5-(carboxyamino)imidazole ribonucleotide synthase: M0M44_02100.
(7) 5-Carboxyamino-1-(5-phospho-D-ribosyl)imidazole <=> 1-(5-Phospho-D-ribosyl)-5-amino-4-imidazolecarboxylate (R07405, EC 5.4.99.18). Catalysed by 5-(carboxyamino)imidazole ribonucleotide mutase: purE (M0M44_02105).
(8) 1-(5-Phospho-D-ribosyl)-5-amino-4-imidazolecarboxylate <=> 1-(5'-Phosphoribosyl)-5-amino-4-(N-succinocarboxamide)-imidazole. ATP + 1-(5-Phospho-D-ribosyl)-5-amino-4-imidazolecarboxylate + L-Aspartate <=> ADP + Orthophosphate + 1-(5'-Phosphoribosyl)-5-amino-4-(N-succinocarboxamide)-imidazole (R04591, EC 6.3.2.6). Catalysed by phosphoribosylaminoimidazole-succinocarboxamide synthase: M0M44_18155.
(9) 1-(5'-Phosphoribosyl)-5-amino-4-(N-succinocarboxamide)-imidazole <=> 1-(5'-Phosphoribosyl)-5-amino-4-imidazolecarboxamide. 1-(5'-Phosphoribosyl)-5-amino-4-(N-succinocarboxamide)-imidazole <=> Fumarate + 1-(5'-Phosphoribosyl)-5-amino-4-imidazolecarboxamide (R04559, EC 4.3.2.2). Catalysed by adenylosuccinate lyase: purB (M0M44_23530).
(10) 1-(5'-Phosphoribosyl)-5-amino-4-imidazolecarboxamide <=> 1-(5'-Phosphoribosyl)-5-formamido-4-imidazolecarboxamide. 10-Formyltetrahydrofolate + 1-(5'-Phosphoribosyl)-5-amino-4-imidazolecarboxamide <=> Tetrahydrofolate + 1-(5'-Phosphoribosyl)-5-formamido-4-imidazolecarboxamide (R04560, EC 2.1.2.3). Catalysed by phosphoribosylaminoimidazolecarboxamide formyltransferase / IMP cyclohydrolase: purH (M0M44_07520).
(11) 1-(5'-Phosphoribosyl)-5-formamido-4-imidazolecarboxamide <=> IMP. IMP + H2O <=> 1-(5'-Phosphoribosyl)-5-formamido-4-imidazolecarboxamide (R01127, EC 3.5.4.10). Catalysed by phosphoribosylaminoimidazolecarboxamide formyltransferase / IMP cyclohydrolase: purH.

Reaction sequence 4:
(1) beta-D-Glucose 6-phosphate <=> D-Glucono-1,5-lactone 6-phosphate. beta-D-Glucose 6-phosphate + NADP+ <=> D-Glucono-1,5-lactone 6-phosphate + NADPH + H+ (R02736, EC 1.1.1.363, 1.1.1.49). Catalysed by glucose-6-phosphate 1-dehydrogenase: zwf (M0M44_16040). Alternatively: beta-D-Glucose 6-phosphate + NAD+ <=> D-Glucono-1,5-lactone 6-phosphate + NADH + H+ (R10907, EC 1.1.1.363). Catalysed by glucose-6-phosphate 1-dehydrogenase: zwf.
(2) D-Glucono-1,5-lactone 6-phosphate <=> 6-Phospho-D-gluconate. D-Glucono-1,5-lactone 6-phosphate + H2O <=> 6-Phospho-D-gluconate (R02035, EC 3.1.1.31). Catalysed by 6-phosphogluconolactonase: pgl (M0M44_16035); 6-phosphogluconolactonase: M0M44_13700, M0M44_21820.
(3) 6-Phospho-D-gluconate <=> D-Ribulose 5-phosphate. 6-Phospho-D-gluconate + NADP+ <=> D-Ribulose 5-phosphate + CO2 + NADPH + H+ (R01528, EC 1.1.1.44). Catalysed by 6-phosphogluconate dehydrogenase: gndA (M0M44_16045). Alternatively: 6-Phospho-D-gluconate + NAD+ <=> D-Ribulose 5-phosphate + CO2 + NADH + H+ (R10221, EC 1.1.1.343). Catalysed by 6-phosphogluconate dehydrogenase: gndA.
(4) D-Ribulose 5-phosphate <=> D-Xylulose 5-phosphate (R01529, EC 5.1.3.1). Catalysed by ribulose-phosphate 3-epimerase: rpe (M0M44_07410).
(5) From the product of step 3: D-Ribulose 5-phosphate <=> D-Ribose 5-phosphate. D-Ribose 5-phosphate <=> D-Ribulose 5-phosphate (R01056, EC 5.3.1.6). Catalysed by ribose 5-phosphate isomerase B: rpiB (M0M44_05260).
(6) D-Ribose 5-phosphate + D-Xylulose 5-phosphate <=> Sedoheptulose 7-phosphate + D-Glyceraldehyde 3-phosphate. Sedoheptulose 7-phosphate + D-Glyceraldehyde 3-phosphate <=> D-Ribose 5-phosphate + D-Xylulose 5-phosphate (R01641, EC 2.2.1.1). Catalysed by transketolase: M0M44_00245, M0M44_00250.
(7) Sedoheptulose 7-phosphate + D-Glyceraldehyde 3-phosphate <=> D-Erythrose 4-phosphate + D-Fructose 6-phosphate (R08575, EC 2.2.1.2). Catalysed by transaldolase: fsa (M0M44_10420), fsa (M0M44_21145).
(8) D-Erythrose 4-phosphate + D-Xylulose 5-phosphate <=> D-Fructose 6-phosphate + D-Glyceraldehyde 3-phosphate. D-Fructose 6-phosphate + D-Glyceraldehyde 3-phosphate <=> D-Erythrose 4-phosphate + D-Xylulose 5-phosphate (R01067, EC 2.2.1.1). Catalysed by transketolase: M0M44_00245, M0M44_00250.
(9) D-Fructose 6-phosphate <=> alpha-D-Glucose 6-phosphate. alpha-D-Glucose 6-phosphate <=> D-Fructose 6-phosphate (R13199, EC 5.3.1.9). Catalysed by glucose-6-phosphate isomerase: pgi (M0M44_03945).
(10) alpha-D-Glucose 6-phosphate <=> beta-D-Glucose 6-phosphate (R02739, EC 5.3.1.9). Catalysed by glucose-6-phosphate isomerase: pgi.

Reaction sequence 5:
(1) Pyruvate <=> (S)-2-Acetolactate. (S)-2-Acetolactate + CO2 <=> 2 Pyruvate (R00226, EC 2.2.1.6). Catalysed by acetolactate synthase I/II/III large subunit: M0M44_01710, ilvB (M0M44_17285); acetolactate synthase I/III small subunit: ilvN (M0M44_17290), M0M44_18490.
(2) (S)-2-Acetolactate <=> 3-Hydroxy-3-methyl-2-oxobutanoic acid (R05071, EC 1.1.1.86). Catalysed by ketol-acid reductoisomerase: ilvC (M0M44_17295).
(3) 3-Hydroxy-3-methyl-2-oxobutanoic acid => (R)-2,3-Dihydroxy-3-methylbutanoate. (R)-2,3-Dihydroxy-3-methylbutanoate + NADP+ <=> 3-Hydroxy-3-methyl-2-oxobutanoic acid + NADPH + H+ (R04440, EC 1.1.1.86). Catalysed by ketol-acid reductoisomerase: ilvC.
Alternative to steps 2-3: (S)-2-Acetolactate => (R)-2,3-Dihydroxy-3-methylbutanoate. (R)-2,3-Dihydroxy-3-methylbutanoate + NADP+ <=> (S)-2-Acetolactate + NADPH + H+ (R04439, EC 1.1.1.86). Catalysed by ketol-acid reductoisomerase: ilvC.
(4) (R)-2,3-Dihydroxy-3-methylbutanoate <=> 3-Methyl-2-oxobutanoic acid. (R)-2,3-Dihydroxy-3-methylbutanoate <=> 3-Methyl-2-oxobutanoic acid + H2O (R04441, EC 4.2.1.9). Catalysed by dihydroxy-acid dehydratase: ilvD (M0M44_15910), ilvD (M0M44_17280).
(5) 3-Methyl-2-oxobutanoic acid <=> L-Valine. L-Valine + 2-Oxoglutarate <=> 3-Methyl-2-oxobutanoic acid + L-Glutamate (R01214, EC 2.6.1.42). Catalysed by branched-chain amino acid aminotransferase: M0M44_00730, M0M44_22190.
(6) New starting compound: 2-Oxobutanoate <=> (S)-2-Aceto-2-hydroxybutanoate. Pyruvate + 2-Oxobutanoate <=> (S)-2-Aceto-2-hydroxybutanoate + CO2 (R08648, EC 2.2.1.6). Catalysed by acetolactate synthase I/II/III large subunit: M0M44_01710, ilvB; acetolactate synthase I/III small subunit: ilvN, M0M44_18490.
(7) (S)-2-Aceto-2-hydroxybutanoate <=> (R)-3-Hydroxy-3-methyl-2-oxopentanoate (R05069, EC 1.1.1.86). Catalysed by ketol-acid reductoisomerase: ilvC.
(8) (R)-3-Hydroxy-3-methyl-2-oxopentanoate => (R)-2,3-Dihydroxy-3-methylpentanoate. (R)-2,3-Dihydroxy-3-methylpentanoate + NADP+ <=> (R)-3-Hydroxy-3-methyl-2-oxopentanoate + NADPH + H+ (R05068, EC 1.1.1.86). Catalysed by ketol-acid reductoisomerase: ilvC.
(9) (R)-2,3-Dihydroxy-3-methylpentanoate <=> (S)-3-Methyl-2-oxopentanoic acid. (R)-2,3-Dihydroxy-3-methylpentanoate <=> (S)-3-Methyl-2-oxopentanoic acid + H2O (R05070, EC 4.2.1.9). Catalysed by dihydroxy-acid dehydratase: ilvD.
(10) (S)-3-Methyl-2-oxopentanoic acid <=> L-Isoleucine. L-Isoleucine + 2-Oxoglutarate <=> (S)-3-Methyl-2-oxopentanoic acid + L-Glutamate (R02199, EC 2.6.1.42). Catalysed by branched-chain amino acid aminotransferase: M0M44_00730, M0M44_22190.

Reaction sequence 6:
(1) L-Glutamate <=> L-Glutamyl-tRNA(Glu). tRNA(Glu) + L-Glutamate + ATP <=> L-Glutamyl-tRNA(Glu) + Diphosphate + AMP (R05578, EC 6.1.1.17). Catalysed by glutamyl-tRNA synthetase: gltX (M0M44_05185).
(2) L-Glutamyl-tRNA(Glu) <=> (S)-4-Amino-5-oxopentanoate. L-Glutamyl-tRNA(Glu) + NADPH + H+ <=> (S)-4-Amino-5-oxopentanoate + tRNA(Glu) + NADP+ (R04109, EC 1.2.1.70). Catalysed by glutamyl-tRNA reductase: hemA (M0M44_04905).
(3) (S)-4-Amino-5-oxopentanoate <=> 5-Aminolevulinate. 5-Aminolevulinate <=> (S)-4-Amino-5-oxopentanoate (R02272, EC 5.4.3.8). Catalysed by glutamate-1-semialdehyde 2,1-aminomutase: hemL (M0M44_09900).
(4) 5-Aminolevulinate <=> Porphobilinogen. 2 5-Aminolevulinate <=> Porphobilinogen + 2 H2O (R00036, EC 4.2.1.24). Catalysed by porphobilinogen synthase: hemB (M0M44_04960).
(5) Porphobilinogen <=> Hydroxymethylbilane. 4 Porphobilinogen + H2O <=> Hydroxymethylbilane + 4 Ammonia (R00084, EC 2.5.1.61). Catalysed by hydroxymethylbilane synthase: hemC (M0M44_04910).
(6) Hydroxymethylbilane <=> Uroporphyrinogen III. Hydroxymethylbilane <=> Uroporphyrinogen III + H2O (R03165, EC 4.2.1.75). Catalysed by uroporphyrinogen-III synthase: M0M44_03115, M0M44_04915.
(7) Uroporphyrinogen III <=> Coproporphyrinogen III. Uroporphyrinogen III <=> Coproporphyrinogen III + 4 CO2 (R03197, EC 4.1.1.37). Catalysed by uroporphyrinogen decarboxylase: hemE (M0M44_04920).
(8) Coproporphyrinogen III <=> Protoporphyrinogen IX. Coproporphyrinogen III + Oxygen <=> Protoporphyrinogen IX + 2 CO2 + 2 H2O (R03220, EC 1.3.3.3). Catalysed by coproporphyrinogen III oxidase: hemF (M0M44_04935). Alternatively: Coproporphyrinogen III + 2 S-Adenosyl-L-methionine <=> Protoporphyrinogen IX + 2 CO2 + 2 L-Methionine + 2 5'-Deoxyadenosine (R06895, EC 1.3.98.3). Catalysed by oxygen-independent coproporphyrinogen III oxidase: hemN (M0M44_14240).
(9) Protoporphyrinogen IX <=> Protoporphyrin. Protoporphyrinogen IX + 3 Acceptor <=> Protoporphyrin + 3 Reduced acceptor (R12605, EC 1.3.99.-). Catalysed by protoporphyrinogen IX oxidase: M0M44_04885.
(10) Protoporphyrin <=> Heme. Protoporphyrin + Fe2+ <=> Heme + 2 H+ (R00310, EC 4.98.1.1). Catalysed by protoporphyrin/coproporphyrin ferrochelatase: hemH (M0M44_04890).

Reaction sequence 7:
(1) 5-Phospho-alpha-D-ribose 1-diphosphate <=> 1-(5-Phospho-D-ribosyl)-ATP. 1-(5-Phospho-D-ribosyl)-ATP + Diphosphate <=> ATP + 5-Phospho-alpha-D-ribose 1-diphosphate (R01071, EC 2.4.2.17). Catalysed by ATP phosphoribosyltransferase: hisG (M0M44_17210).
(2) 1-(5-Phospho-D-ribosyl)-ATP <=> Phosphoribosyl-AMP. 1-(5-Phospho-D-ribosyl)-ATP + H2O <=> Phosphoribosyl-AMP + Diphosphate (R04035, EC 3.6.1.31). Catalysed by phosphoribosyl-AMP cyclohydrolase / phosphoribosyl-ATP pyrophosphohydrolase: hisIE (M0M44_17245).
(3) Phosphoribosyl-AMP <=> 5-(5-Phospho-D-ribosylaminoformimino)-1-(5-phosphoribosyl)-imidazole-4-carboxamide. Phosphoribosyl-AMP + H2O <=> 5-(5-Phospho-D-ribosylaminoformimino)-1-(5-phosphoribosyl)-imidazole-4-carboxamide (R04037, EC 3.5.4.19). Catalysed by phosphoribosyl-AMP cyclohydrolase / phosphoribosyl-ATP pyrophosphohydrolase: hisIE.
(4) 5-(5-Phospho-D-ribosylaminoformimino)-1-(5-phosphoribosyl)-imidazole-4-carboxamide <=> N-(5'-Phospho-D-1'-ribulosylformimino)-5-amino-1-(5''-phospho-D-ribosyl)-4-imidazolecarboxamide (R04640, EC 5.3.1.16). Catalysed by phosphoribosylformimino-5-aminoimidazole carboxamide ribotide isomerase: hisA (M0M44_17235).
(5) N-(5'-Phospho-D-1'-ribulosylformimino)-5-amino-1-(5''-phospho-D-ribosyl)-4-imidazolecarboxamide <=> D-erythro-1-(Imidazol-4-yl)glycerol 3-phosphate. N-(5'-Phospho-D-1'-ribulosylformimino)-5-amino-1-(5''-phospho-D-ribosyl)-4-imidazolecarboxamide + L-Glutamine <=> D-erythro-1-(Imidazol-4-yl)glycerol 3-phosphate + 1-(5'-Phosphoribosyl)-5-amino-4-imidazolecarboxamide + L-Glutamate (R04558, EC 4.3.2.10). Catalysed by imidazole glycerol-phosphate synthase subunit HisF: hisF (M0M44_17240); imidazole glycerol-phosphate synthase subunit HisH: hisH (M0M44_17230).
(6) D-erythro-1-(Imidazol-4-yl)glycerol 3-phosphate <=> 3-(Imidazol-4-yl)-2-oxopropyl phosphate. D-erythro-1-(Imidazol-4-yl)glycerol 3-phosphate <=> 3-(Imidazol-4-yl)-2-oxopropyl phosphate + H2O (R03457, EC 4.2.1.19). Catalysed by imidazoleglycerol-phosphate dehydratase / histidinol-phosphatase: hisB (M0M44_17225).
(7) 3-(Imidazol-4-yl)-2-oxopropyl phosphate <=> L-Histidinol phosphate. L-Histidinol phosphate + 2-Oxoglutarate <=> 3-(Imidazol-4-yl)-2-oxopropyl phosphate + L-Glutamate (R03243, EC 2.6.1.9). Catalysed by histidinol-phosphate aminotransferase: hisC (M0M44_01080), hisC (M0M44_17220).
(8) L-Histidinol phosphate <=> L-Histidinol. L-Histidinol phosphate + H2O <=> L-Histidinol + Orthophosphate (R03013, EC 3.1.3.15). Catalysed by imidazoleglycerol-phosphate dehydratase / histidinol-phosphatase: hisB.
(9) L-Histidinol <=> L-Histidinal. L-Histidinol + NAD+ <=> L-Histidinal + NADH + H+ (R03012, EC 1.1.1.23). Catalysed by histidinol dehydrogenase: hisD (M0M44_17215).
(10) L-Histidinal <=> L-Histidine. L-Histidinal + H2O + NAD+ <=> L-Histidine + NADH + H+ (R01163, EC 1.1.1.23). Catalysed by histidinol dehydrogenase: hisD.

Reaction sequence 8:
(1) L-Aspartate <=> 4-Phospho-L-aspartate. ATP + L-Aspartate <=> ADP + 4-Phospho-L-aspartate (R00480, EC 2.7.2.4). Catalysed by aspartate kinase: M0M44_03010; bifunctional aspartokinase / homoserine dehydrogenase 1: M0M44_07675, thrA (M0M44_07690), thrA (M0M44_14430).
(2) 4-Phospho-L-aspartate <=> L-Aspartate 4-semialdehyde. L-Aspartate 4-semialdehyde + Orthophosphate + NADP+ <=> 4-Phospho-L-aspartate + NADPH + H+ (R02291, EC 1.2.1.11). Catalysed by aspartate-semialdehyde dehydrogenase: M0M44_06815.
(3) L-Aspartate 4-semialdehyde <=> (2S,4S)-4-Hydroxy-2,3,4,5-tetrahydrodipicolinate. L-Aspartate 4-semialdehyde + Pyruvate <=> (2S,4S)-4-Hydroxy-2,3,4,5-tetrahydrodipicolinate + H2O (R10147, EC 4.3.3.7). Catalysed by 4-hydroxy-tetrahydrodipicolinate synthase: dapA (M0M44_14980).
(4) (2S,4S)-4-Hydroxy-2,3,4,5-tetrahydrodipicolinate <=> 2,3,4,5-Tetrahydrodipicolinate. 2,3,4,5-Tetrahydrodipicolinate + NAD+ + H2O <=> (2S,4S)-4-Hydroxy-2,3,4,5-tetrahydrodipicolinate + NADH + H+ (R04198, EC 1.17.1.8). Catalysed by 4-hydroxy-tetrahydrodipicolinate reductase: dapB (M0M44_01010), M0M44_15620. Alternatively: 2,3,4,5-Tetrahydrodipicolinate + NADP+ + H2O <=> (2S,4S)-4-Hydroxy-2,3,4,5-tetrahydrodipicolinate + NADPH + H+ (R04199, EC 1.17.1.8). Catalysed by 4-hydroxy-tetrahydrodipicolinate reductase: dapB, M0M44_15620.
(5) 2,3,4,5-Tetrahydrodipicolinate <=> LL-2,6-Diaminoheptanedioate. LL-2,6-Diaminoheptanedioate + 2-Oxoglutarate <=> 2,3,4,5-Tetrahydrodipicolinate + L-Glutamate + H2O (R07613, EC 2.6.1.83). Catalysed by LL-diaminopimelate aminotransferase: M0M44_02905.
(6) LL-2,6-Diaminoheptanedioate <=> meso-2,6-Diaminoheptanedioate (R02735, EC 5.1.1.7). Catalysed by diaminopimelate epimerase: dapF (M0M44_00070).
(7) meso-2,6-Diaminoheptanedioate <=> L-Lysine. meso-2,6-Diaminoheptanedioate <=> L-Lysine + CO2 (R00451, EC 4.1.1.20). Catalysed by diaminopimelate decarboxylase: lysA (M0M44_12300).

This pathway is Metabolic pathways - Flavobacterium humidisoli.
KEGG pathway fhu01100
Class: Pathway map
